One subsystem of 2702.478 (emmamglass/bacterialvaginosis_interactions), a genome-scale metabolic model of Gardnerella vaginalis: 9 reactions and 13 genes.
The model file names no subsystems; reactions are grouped by the subsystem or pathway that their identifiers have in BiGG, VMH, KEGG or MetaCyc, so a group may be only a fragment of its pathway.
The model names genes by KEGG entries, such as gvg:HMPREF0421_20588. These are probably homologs, not this organism's own genes.

1. ARGSS, EC 6.3.4.5
   Citrulline + ATP + L-Aspartate → PPi + AMP + 2 H+ + L-Argininosuccinate  (cytosol)
   Genes: gvg:HMPREF0421_20588

2. 2-(Nomega-L-arginino)succinate arginine-lyase (fumarate-forming), EC 4.3.2.1
   L-Argininosuccinate ⇌ L-Arginine + Fumarate  (cytosol)
   Genes: gvg:HMPREF0421_20589

3. GLUN, EC 3.5.1.2, 3.5.1.38, 6.3.5.4
   H2O + L-Glutamine → NH3 + L-Glutamate  (cytosol)
   Genes: haxi:HAALTHF_04080n or gvh:HMPREF9231_0806 or gvh:HMPREF9231_0807

4. GOGAT, EC 1.4.1.13
   NADP + 2 L-Glutamate ⇌ 2-Oxoglutarate + NADPH + L-Glutamine + H+  (cytosol)
   Genes: dps:DP0632 or pho:PH0876

5. Glutamate Dehydrogenase 2, EC 1.4.1.3, 1.4.1.4
   H2O + NADP + L-Glutamate ⇌ NADPH + NH3 + 2-Oxoglutarate + H+  (cytosol)
   Genes: dps:DP0632 or pho:PH0876

6. 2-oxoglutarate-glutamate aminotransferase, EC 2.6.1.1
   2-Oxoglutarate + L-Aspartate ⇌ Oxaloacetate + L-Glutamate  (cytosol)
   Genes: gvg:HMPREF0421_20325

7. ALT, EC 2.6.1.2
   2-Oxoglutarate + L-Alanine ⇌ Pyruvate + L-Glutamate  (cytosol)
   Genes: gvg:HMPREF0421_20798 or gvh:HMPREF9231_0108

8. Glutamate-Ammonia Ligase, EC 6.3.1.2
   ATP + NH3 + L-Glutamate → ADP + Phosphate + L-Glutamine + H+  (cytosol)
   Genes: gvg:HMPREF0421_20432 or gvg:HMPREF0421_20521

9. Glucosamine--Fructose-6-Phosphate Aminotransferase (Isomerizing), EC 2.6.1.16
   L-Glutamine + D-fructose-6-phosphate ⇌ L-Glutamate + D-Glucosamine phosphate  (cytosol)
   Genes: gvg:HMPREF0421_20924

Genes: haxi:HAALTHF_04080n, gvh:HMPREF9231_0806, gvh:HMPREF9231_0807, dps:DP0632, pho:PH0876, gvg:HMPREF0421_20589, gvg:HMPREF0421_20325, gvg:HMPREF0421_20798, gvh:HMPREF9231_0108, gvg:HMPREF0421_20432, gvg:HMPREF0421_20521, gvg:HMPREF0421_20924, gvg:HMPREF0421_20588

Subsystem: Alanine, aspartate and glutamate metabolism